Polyketide sugar unit biosynthesis in Pectobacterium carotovorum subsp. carotovorum PCC21
Subsystem of Path2Models BMID000000142337, a genome-scale metabolic model of Pectobacterium carotovorum subsp. carotovorum PCC21. It holds 2 reactions and 2 genes.
The model assigns no subsystems; reactions are grouped by the KEGG pathway of their KEGG reaction, so a group may be only a fragment of its pathway. Arrows are two-way because the pipeline did not curate directions.

1. dTDPglucose 4,6-hydro-lyase, EC 4.2.1.46
   H2O + dTDP-4-dehydro-6-deoxy-alpha-D-glucose <-> dTDP-alpha-D-glucose  (intracellular)
   Genes: PCC21_039850

2. dTTP:alpha-D-glucose-1-phosphate thymidylyltransferase, EC 2.7.7.24, 2.7.7.33
   H(+) + diphosphate(3-) + dTDP-alpha-D-glucose <-> H(+) + dTTP(3-) + alpha-D-glucose 1-phosphate(2-)  (intracellular)
   Genes: PCC21_013300

Genes: PCC21_039850, PCC21_013300